One subsystem of Anoxybacillus_SEED_model (itsamit/GCM), a genome-scale metabolic model of an organism or community that the file does not name: 4 reactions and 5 genes.
The model file names no subsystems; reactions are grouped by the subsystem or pathway that their identifiers have in BiGG, VMH, KEGG or MetaCyc, so a group may be only a fragment of its pathway.

1. maltose glucohydrolase, EC 3.2.1.20
   H2O + Maltose → 2 D-Glucose  (cytosol_0)
   Genes: fig|6666666.1000596.peg.3234

2. alpha,alpha-Trehalose-6-phosphate phosphoglucohydrolase, EC 3.2.1.122, 3.2.1.93
   H2O + Trehalose ⇌ D-Glucose + D-glucose-6-phosphate  (cytosol_0)
   Genes: fig|6666666.1000596.peg.2680

3. Maltose alpha-D-glucosylmutase, EC 5.4.99.16
   Maltose ⇌ TRHL  (cytosol_0)
   Genes: fig|6666666.1000596.peg.1801 or fig|6666666.1000596.peg.3673

4. 3 phospho D glyceroyl phosphate alpha D glucose 1 phosphate 6 phosphotransferase, EC 2.7.1.106
   H+ + Glucose-1-phosphate + 1,3-Bisphospho-D-glycerate ⇌ 3-Phosphoglycerate + alpha-D-glucose-1,6-biphosphate  (cytosol_0)
   Genes: fig|6666666.1000596.peg.2718

Subsystem: Starch and sucrose metabolism